Pyruvate metabolism in Intestinimonas nov ERR171285
Subsystem of AGORA2 Intestinimonas nov ERR171285, a genome-scale metabolic model of Intestinimonas nov ERR171285, version 2.01. It holds 13 reactions and 20 genes.
Reactions are grouped by the subsystem they have in other AGORA2 strains.

reaction | equation | compartment | EC | gene rule | PMID
ACALD: acetaldehyde dehydrogenase (acetylating) | Acetaldehyde + CoA + NAD+ <-> Acetyl-CoA + H+ + NADH | cytoplasm | 1.2.1.10 | ERR171285.contigs.RAST.CDS.354 or ERR171285.contigs.RAST.CDS.986 | -
ACCOACL: Acetyl-CoA:carbon-dioxide ligase (ADP-forming) | Acetyl-CoA + Carboxybiotin-carboxyl-carrier protein -> Holocarboxylase (biotin covalent bound to Lys residue of apoC) + Malonyl-CoA | cytoplasm | 6.4.1.2 | ERR171285.contigs.RAST.CDS.2388 and ERR171285.contigs.RAST.CDS.2389 | -
POR4: Pyruvate-flavodoxin oxidoreductase (EC 1.2.7.-) | Acetyl-CoA + CO2 + Reduced ferredoxin <-> CoA + Oxidized ferredoxin + H+ + Pyruvate | cytoplasm | 1.2.7.1 | ERR171285.contigs.RAST.CDS.1825 | -
PFL: pyruvate formate lyase | CoA + Pyruvate -> Acetyl-CoA + Formate | cytoplasm | 2.3.1.54 | ERR171285.contigs.RAST.CDS.781 or ERR171285.contigs.RAST.CDS.779 or ERR171285.contigs.RAST.CDS.775 | -
PTAr: phosphotransacetylase | Acetyl-CoA + phosphate <-> Acetyl phosphate + CoA | cytoplasm | 2.3.1.8 | ERR171285.contigs.RAST.CDS.2441 | -
ACKr: acetate kinase | Acetate + ATP <-> Acetyl phosphate + ADP | cytoplasm | 2.7.2.1 | ERR171285.contigs.RAST.CDS.1043 | -
ALCD19: alcohol dehydrogenase (glycerol) | D-Glyceraldehyde + H+ + NADH <-> Glycerol + NAD+ | cytoplasm | 1.1.1.1 | ERR171285.contigs.RAST.CDS.2887 or ERR171285.contigs.RAST.CDS.981 or ERR171285.contigs.RAST.CDS.354 | -
ALCD4: alcohol dehydrogenase (butanol) | butanol + NAD+ <-> Butanal + H+ + NADH | cytoplasm | 1.1.1.- | unknown gene and ERR171285.contigs.RAST.CDS.2706 | -
LCADi: Lactaldehyde Dehydrogenase | H2O + (S)-lactaldehyde + NAD+ -> 2 H+ + L-lactate + NADH | cytoplasm | 1.2.1.22 | ERR171285.contigs.RAST.CDS.1748 | -
ME2: Malic Enzyme (NADP) | L-malate + NADP+ -> CO2 + NADPH + Pyruvate | cytoplasm | 1.1.1.40 | ERR171285.contigs.RAST.CDS.379 | -
MGSA: Methylglyoxal Synthase | Dihydroxyacetone phosphate -> methylglyoxal + phosphate | cytoplasm | 4.2.3.3 | ERR171285.contigs.RAST.CDS.1528 | -
LGTHL: Lactoylglutathione Lyase | Reduced glutathione + methylglyoxal -> (R)-S-lactoylglutathionate(1-) | cytoplasm | 4.4.1.5 | ERR171285.contigs.RAST.CDS.3222 | -
GLYOX: Hydroxyacylglutathione Hydrolase | H2O + (R)-S-lactoylglutathionate(1-) -> Reduced glutathione + H+ + D-lactate | cytoplasm | 3.1.2.6 | ERR171285.contigs.RAST.CDS.805 or ERR171285.contigs.RAST.CDS.2434 or ERR171285.contigs.RAST.CDS.3161 | -